Path2Models BMID000000140809: Aminoacyl-tRNA biosynthesis
Organism: Rickettsia prowazekii str. RpGvF24
22 reactions and 25 genes.
The model assigns no subsystems; reactions are grouped by the KEGG pathway of their KEGG reaction, so a group may be only a fragment of its pathway. Arrows are two-way because the pipeline did not curate directions.

1. 10-Formyltetrahydrofolate:L-methionyl-tRNA N-formyltransferase (MNXR55425_i), EC 2.1.2.9
   (6S)-5,6,7,8-tetrahydrofolate + N-formylmethionyl-tRNA(fMet) ⇌ 10-formyltetrahydrofolate(2-) + Met-tRNA(Met)  (intracellular)
   Genes: MA7_01025

2. L-Methionine:tRNAMet ligase (AMP-forming) (MNXR48613_i), EC 6.1.1.10
   H(+) + diphosphate(3-) + AMP + Met-tRNA(Met) ⇌ ATP + L-methionine zwitterion + tRNA(Met)  (intracellular)
   Genes: MA7_03275

3. L-Cysteine:tRNA(Cys) ligase (AMP-forming) (MNXR55176_i), EC 6.1.1.16
   H(+) + ATP + L-cysteine zwitterion + tRNA(Cys) ⇌ diphosphate(3-) + AMP + L-cysteinyl-tRNA(Cys)  (intracellular)
   Genes: MA7_00405

4. L-glutamate:tRNA(Glu) ligase (AMP-forming) (MNXR48752_i), EC 6.1.1.17, 6.1.1.24
   ATP + L-glutamate + tRNA(Glu) ⇌ diphosphate(3-) + AMP + L-glutamyl-tRNA(Glu)  (intracellular)
   Genes: MA7_01580 or MA7_02990

5. Glu-tRNA(Gln):L-glutamine amido-ligase(ADP-forming) (MNXR59559_i), EC 6.3.5.7
   H2O + ATP + L-glutamine zwitterion + L-glutamyl-tRNA(Glu) ⇌ 2 H(+) + ADP + L-glutamate + Gln-tRNA(Gln) + phosphate  (intracellular)
   Genes: MA7_00730 or MA7_00735 or MA7_00740

6. Asp-tRNA(Asn):L-glutamine amido-ligase (ADP-forming) (MNXR36000_i), EC 6.3.5.6
   H2O + ATP + L-glutamine zwitterion + L-aspartyl-tRNA(Asn) ⇌ 2 H(+) + ADP + L-glutamate + Asn-tRNA(Asn) + phosphate  (intracellular)
   Genes: MA7_00730 or MA7_00735 or MA7_00740

7. L-Isoleucine:tRNA(Ile) ligase (AMP-forming) (MNXR48610_i), EC 6.1.1.5
   H(+) + diphosphate(3-) + AMP + L-isoleucyl-tRNA(Ile) ⇌ L-isoleucine zwitterion + ATP + tRNA(Ile)  (intracellular)
   Genes: MA7_02955

8. L-Histidine:tRNA(His) ligase (AMP-forming) (MNXR48609_i), EC 6.1.1.21
   H(+) + diphosphate(3-) + AMP + L-histidyl-tRNA(His) ⇌ L-histidine zwitterion + ATP + tRNA(His)  (intracellular)
   Genes: MA7_01495

9. L-Phenylalanine:tRNA(Ala) ligase (AMP-forming) (MNXR48614_i), EC 6.1.1.20
   H(+) + diphosphate(3-) + AMP + L-phenylalanyl-tRNA(Phe) ⇌ ATP + tRNA(Phe) + L-phenylalanine  (intracellular)
   Genes: MA7_02020 or MA7_02025

10. L-Arginine:tRNA(Arg) ligase (AMP-forming) (MNXR48603_i), EC 6.1.1.19
   2 H(+) + diphosphate(3-) + AMP + Arg-tRNA(Arg) ⇌ ATP + L-argininium(1+) + tRNA(Arg)  (intracellular)
   Genes: MA7_00315

11. glycine:tRNA(Gly) ligase (AMP-forming) (MNXR48608_i), EC 6.1.1.14
   H(+) + diphosphate(3-) + AMP + glycyl-tRNA(Gly) ⇌ glycine + ATP + tRNA(Gly)  (intracellular)
   Genes: MA7_04105 or MA7_04110

12. L-Aspartate:tRNA(Asp) ligase (AMP-forming) (MNXR55086_i), EC 6.1.1.12, 6.1.1.23
   ATP + L-aspartate(1-) + tRNA(Asp) ⇌ diphosphate(3-) + AMP + L-aspartyl-tRNA(Asn)  (intracellular)
   Genes: MA7_00700

13. L-Serine:tRNA(Ser) ligase (AMP-forming) (MNXR48615_i), EC 6.1.1.11
   H(+) + diphosphate(3-) + AMP + L-seryl-tRNA(Ser) ⇌ ATP + L-serine + tRNA(Ser)  (intracellular)
   Genes: MA7_03790

14. L-serine:tRNASec ligase (AMP-forming) (MNXR60695_i), EC 6.1.1.11
   H(+) + ATP + L-serine + tRNA(Sec) ⇌ diphosphate(3-) + AMP + L-seryl-tRNA(Sec)  (intracellular)
   Genes: MA7_03790

15. L-Valine:tRNAVal ligase (AMP-forming) (MNXR50045_i), EC 6.1.1.9
   H(+) + diphosphate(3-) + AMP + L-valyl-tRNA(Val) ⇌ L-valine zwitterion + ATP + tRNA(Val)  (intracellular)
   Genes: MA7_03295

16. L-Alanine:tRNA(Ala) ligase (AMP-forming) (MNXR39686_i), EC 6.1.1.7
   H(+) + diphosphate(3-) + AMP + Ala-tRNA(Ala) ⇌ ATP + L-alanine zwitterion + tRNA(Ala)  (intracellular)
   Genes: MA7_04140

17. L-Lysine:tRNALys ligase (AMP-forming) (MNXR55679_i), EC 6.1.1.6
   H(+) + ATP + L-lysinium(1+) + MNXM95609 ⇌ diphosphate(3-) + AMP + L-lysyl-tRNA(Lys)  (intracellular)
   Genes: MA7_01800

18. L-Leucine:tRNA(Leu) ligase (AMP-forming) (MNXR48611_i), EC 6.1.1.4
   H(+) + diphosphate(3-) + AMP + Leu-tRNA(Leu) ⇌ L-leucine zwitterion + ATP + tRNA(Leu)  (intracellular)
   Genes: MA7_02040

19. L-Threonine:tRNA(Thr) ligase (AMP-forming) (MNXR48616_i), EC 6.1.1.3
   H(+) + diphosphate(3-) + AMP + L-threonyl-tRNA(Thr) ⇌ L-threonine zwitterion + ATP + tRNA(Thr)  (intracellular)
   Genes: MA7_01075

20. L-Tryptophan -tRNA(Trp) ligase (AMP-forming) (MNXR48617_i), EC 6.1.1.2
   H(+) + diphosphate(3-) + AMP + L-tryptophyl-tRNA(Trp) ⇌ ATP + tRNA(Trp) + L-tryptophan zwitterion  (intracellular)
   Genes: MA7_02265

21. L-Tyrosine:tRNA(Tyr) ligase (AMP-forming) (MNXR39679_i), EC 6.1.1.1
   H(+) + diphosphate(3-) + AMP + L-tyrosyl-tRNA(Tyr) ⇌ ATP + L-tyrosine zwitterion + tRNA(Tyr)  (intracellular)
   Genes: MA7_02665

22. L-proline:tRNA(Pro) ligase (AMP-forming) (MNXR39691_i), EC 6.1.1.15
   H(+) + diphosphate(3-) + AMP + L-prolyl-tRNA(Pro) ⇌ L-proline + ATP + tRNA(Pro)  (intracellular)
   Genes: MA7_01855

Genes: MA7_01025, MA7_01580, MA7_02990, MA7_02955, MA7_01495, MA7_02020, MA7_02025, MA7_00315, MA7_00405, MA7_04105, MA7_04110, MA7_00700, MA7_03790, MA7_03275, MA7_03295, MA7_04140, MA7_01800, MA7_02040, MA7_01075, MA7_02265, MA7_02665, MA7_01855, MA7_00730, MA7_00735, MA7_00740